One subsystem of Nmeningitidis (ParkinsonLab/Architect), a genome-scale metabolic model of an organism or community that the file does not name: 18 reactions and 26 genes.

reaction | equation | compartment | EC | gene rule | PMID
ethanol:NAD+ oxidoreductase | Ethanol; Ethyl alcohol; Methylcarbinol + NAD+; NAD; Nicotinamide adenine dinucleotide; DPN; Diphosphopyridine nucleotide; Nadide; beta-NAD+ <=> Acetaldehyde; Ethanal + NADH; DPNH; Reduced nicotinamide adenine dinucleotide + H+; Hydron | cytosol | 1.1.1.1 | AAF41679_pep_chromosome_ASM880v1_Chromosome_1321440_1322576_1_gene_NMB1304_transcript_AAF41679_gene_biotype_protein_coding_transcript_biotype_protein_coding_description_alcohol_dehydrogenase__class_III or AAF40975_pep_chromosome_ASM880v1_Chromosome_570557_571603__1_gene_NMB0546_transcript_AAF40975_gene_biotype_protein_coding_transcript_biotype_protein_coding_gene_symbol_adhP_description_alcohol_dehydrogenase__propanol_preferring | -
(R)-Lactate:NAD+ oxidoreductase | (R)-Lactate; D-Lactate; D-Lactic acid; D-2-Hydroxypropanoic acid; D-2-Hydroxypropionic acid + NAD+; NAD; Nicotinamide adenine dinucleotide; DPN; Diphosphopyridine nucleotide; Nadide; beta-NAD+ <=> Pyruvate; Pyruvic acid; 2-Oxopropanoate; 2-Oxopropanoic acid; Pyroracemic acid + NADH; DPNH; Reduced nicotinamide adenine dinucleotide + H+; Hydron | cytosol | 1.1.1.28 | AAF41400_pep_chromosome_ASM880v1_Chromosome_1012744_1014435__1_gene_NMB0997_transcript_AAF41400_gene_biotype_protein_coding_transcript_biotype_protein_coding_gene_symbol_dld_description_D_lactate_dehydrogenase or AAF42033_pep_chromosome_ASM880v1_Chromosome_1762006_1763004__1_gene_NMB1685_transcript_AAF42033_gene_biotype_protein_coding_transcript_biotype_protein_coding_gene_symbol_ldhA_description_D_lactate_dehydrogenase | -
enzyme N6-(dihydrolipoyl)lysine:NAD+ oxidoreductase | Enzyme N6-(dihydrolipoyl)lysine; Dihydrolipoamide-E; [E2 protein]-N6-[(R)-dihydrolipoyl]-L-lysine; [Lipoyl-carrier protein E2]-N6-[(R)-dihydrolipoyl]-L-lysine + NAD+; NAD; Nicotinamide adenine dinucleotide; DPN; Diphosphopyridine nucleotide; Nadide; beta-NAD+ <=> Enzyme N6-(lipoyl)lysine; Lipoamide-E; [E2 protein]-N6-lipoyl-L-lysine; [Lipoyl-carrier protein E2]-N6-lipoyl-L-lysine + NADH; DPNH; Reduced nicotinamide adenine dinucleotide + H+; Hydron | cytosol | 1.8.1.4 | AAF41363_pep_chromosome_ASM880v1_Chromosome_972139_973572_1_gene_NMB0957_transcript_AAF41363_gene_biotype_protein_coding_transcript_biotype_protein_coding_gene_symbol_lpdA1_description_2_oxoglutarate_dehydrogenase__E3_component__lipoamide_dehydrogenase or AAF41719_pep_chromosome_ASM880v1_Chromosome_1364173_1365957_1_gene_NMB1344_transcript_AAF41719_gene_biotype_protein_coding_transcript_biotype_protein_coding_gene_symbol_lpdA2_description_pyruvate_dehydrogenase__E3_component__lipoamide_dehydrogenase | -
acetyl-CoA:carbon-dioxide ligase (ADP-forming) | ATP; Adenosine 5'-triphosphate + Acetyl-CoA; Acetyl coenzyme A + HCO3-; Hydrogencarbonate; Bicarbonate; Hydrogen carbonate; Acid carbonate + H+; Hydron => ADP; Adenosine 5'-diphosphate + Orthophosphate; Phosphate; Phosphoric acid; Orthophosphoric acid + Malonyl-CoA; Malonyl coenzyme A | cytosol | 6.4.1.2 | AAF41527_pep_chromosome_ASM880v1_Chromosome_1146933_1147892_1_gene_NMB1139_transcript_AAF41527_gene_biotype_protein_coding_transcript_biotype_protein_coding_gene_symbol_accA_1_description_acetyl_CoA_carboxylase__carboxyl_transferase_alpha_subunit or AAF42195_pep_chromosome_ASM880v1_Chromosome_1964072_1965433_1_gene_NMB1861_transcript_AAF42195_gene_biotype_protein_coding_transcript_biotype_protein_coding_gene_symbol_accC_description_acetyl_CoA_carboxylase__biotin_carboxylase or AAF41097_pep_chromosome_ASM880v1_Chromosome_706165_707037_1_gene_NMB0679_transcript_AAF41097_gene_biotype_protein_coding_transcript_biotype_protein_coding_gene_symbol_accD_description_acetyl_CoA_carboxylase__carboxyl_transferase_beta_subunit or AAF41562_pep_chromosome_ASM880v1_Chromosome_1178969_1179928_1_gene_NMB1177_transcript_AAF41562_gene_biotype_protein_coding_transcript_biotype_protein_coding_gene_symbol_accA_2_description_acetyl_CoA_carboxylase__carboxyl_transferase_alpha_subunit | -
ATP:pyruvate 2-O-phosphotransferase | ADP; Adenosine 5'-diphosphate + Phosphoenolpyruvate; Phosphoenolpyruvic acid; PEP => ATP; Adenosine 5'-triphosphate + Pyruvate; Pyruvic acid; 2-Oxopropanoate; 2-Oxopropanoic acid; Pyroracemic acid | cytosol | 2.7.1.40 | AAF40552_pep_chromosome_ASM880v1_Chromosome_101492_102964__1_gene_NMB0089_transcript_AAF40552_gene_biotype_protein_coding_transcript_biotype_protein_coding_gene_symbol_pykA_description_pyruvate_kinase_II | -
ATP:pyruvate,water phosphotransferase | ATP; Adenosine 5'-triphosphate + Pyruvate; Pyruvic acid; 2-Oxopropanoate; 2-Oxopropanoic acid; Pyroracemic acid + H2O; Water => AMP; Adenosine 5'-monophosphate; Adenylic acid; Adenylate; 5'-AMP; 5'-Adenylic acid; 5'-Adenosine monophosphate; Adenosine 5'-phosphate + Phosphoenolpyruvate; Phosphoenolpyruvic acid; PEP + Orthophosphate; Phosphate; Phosphoric acid; Orthophosphoric acid | cytosol | 2.7.9.2 | AAF41044_pep_chromosome_ASM880v1_Chromosome_649093_651477__1_gene_NMB0618_transcript_AAF41044_gene_biotype_protein_coding_transcript_biotype_protein_coding_gene_symbol_ppsA_description_phosphoenolpyruvate_synthase | -
acetyl-CoA:phosphate acetyltransferase | Acetyl-CoA; Acetyl coenzyme A + Orthophosphate; Phosphate; Phosphoric acid; Orthophosphoric acid <=> CoA; Coenzyme A; CoA-SH + Acetyl phosphate | cytosol | 2.3.1.8 | AAF41056_pep_chromosome_ASM880v1_Chromosome_663685_665187__1_gene_NMB0631_transcript_AAF41056_gene_biotype_protein_coding_transcript_biotype_protein_coding_description_putative_phosphate_acetyltransferase_Pta | -
acetyl-CoA:3-methyl-2-oxobutanoate C-acetyltransferase (thioester-hydrolysing, carboxymethyl-forming); 3-Carboxy-3-hydroxy-4-methylpentanoate 3-methyl-2-oxobutanoate-lyase (CoA-acetylating) | alpha-Isopropylmalate; (2S)-2-Isopropylmalate; (2S)-2-Hydroxy-2-isopropylsuccinic acid; 2-Isopropylmalic acid; 3-Carboxy-3-hydroxy-4-methylpentanoate; 3-Carboxy-3-hydroxyisocaproate + CoA; Coenzyme A; CoA-SH <=> Acetyl-CoA; Acetyl coenzyme A + 3-Methyl-2-oxobutanoic acid; 3-Methyl-2-oxobutyric acid; 3-Methyl-2-oxobutanoate; 2-Oxo-3-methylbutanoate; 2-Oxoisovalerate; 2-Oxoisopentanoate; alpha-Ketovaline; 2-Ketovaline; 2-Keto-3-methylbutyric acid + H2O; Water | cytosol | 2.3.3.13 | AAF41465_pep_chromosome_ASM880v1_Chromosome_1090515_1092068_1_gene_NMB1070_transcript_AAF41465_gene_biotype_protein_coding_transcript_biotype_protein_coding_gene_symbol_leuA_description_2_isopropylmalate_synthase | -
phosphate:oxaloacetate carboxy-lyase (adding phosphate;phosphoenolpyruvate-forming); Orthophosphate:oxaloacetate carboxyl-lyase (phosphorylating) | Orthophosphate; Phosphate; Phosphoric acid; Orthophosphoric acid + Oxaloacetate; Oxalacetic acid; Oxaloacetic acid; 2-Oxobutanedioic acid; 2-Oxosuccinic acid; keto-Oxaloacetate <=> H2O; Water + Phosphoenolpyruvate; Phosphoenolpyruvic acid; PEP + CO2; Carbon dioxide | cytosol | 4.1.1.31 | AAF42380_pep_chromosome_ASM880v1_Chromosome_2181630_2184332__1_gene_NMB2061_transcript_AAF42380_gene_biotype_protein_coding_transcript_biotype_protein_coding_gene_symbol_ppc_description_phosphoenolpyruvate_carboxylase | -
(S)-malate hydro-lyase (fumarate-forming) | (S)-Malate; L-Malate; L-Apple acid; L-Malic acid; L-2-Hydroxybutanedioic acid; Malate; Malic acid <=> Fumarate; Fumaric acid; trans-Butenedioic acid + H2O; Water | cytosol | 4.2.1.2 | AAF41817_pep_chromosome_ASM880v1_Chromosome_1506585_1507973_1_gene_NMB1458_transcript_AAF41817_gene_biotype_protein_coding_transcript_biotype_protein_coding_gene_symbol_fumC_description_fumarate_hydratase__class_II__aerobic | -
(R)-S-Lactoylglutathione hydrolase | (R)-S-Lactoylglutathione; S-D-Lactoylglutathione + H2O; Water <=> Glutathione; 5-L-Glutamyl-L-cysteinylglycine; N-(N-gamma-L-Glutamyl-L-cysteinyl)glycine; gamma-L-Glutamyl-L-cysteinyl-glycine; GSH; Reduced glutathione + (R)-Lactate; D-Lactate; D-Lactic acid; D-2-Hydroxypropanoic acid; D-2-Hydroxypropionic acid | cytosol | 3.1.2.6 | AAF42369_pep_chromosome_ASM880v1_Chromosome_2170724_2171356_1_gene_NMB2049_transcript_AAF42369_gene_biotype_protein_coding_transcript_biotype_protein_coding_description_glyoxalase_II_family_protein or AAF42324_pep_chromosome_ASM880v1_Chromosome_2106089_2106847_1_gene_NMB1997_transcript_AAF42324_gene_biotype_protein_coding_transcript_biotype_protein_coding_gene_symbol_gloB_description_hydroxyacylglutathione_hydrolase | -
(R)-S-Lactoylglutathione methylglyoxal-lyase (isomerizing) | (R)-S-Lactoylglutathione; S-D-Lactoylglutathione <=> Glutathione; 5-L-Glutamyl-L-cysteinylglycine; N-(N-gamma-L-Glutamyl-L-cysteinyl)glycine; gamma-L-Glutamyl-L-cysteinyl-glycine; GSH; Reduced glutathione + Methylglyoxal; Pyruvaldehyde; Pyruvic aldehyde; 2-Ketopropionaldehyde; 2-Oxopropanal | cytosol | 4.4.1.5 | AAF40783_pep_chromosome_ASM880v1_Chromosome_349200_349616_1_gene_NMB0340_transcript_AAF40783_gene_biotype_protein_coding_transcript_biotype_protein_coding_gene_symbol_gloA_description_lactoylglutathione_lyase | -
pyruvate:thiamin diphosphate acetaldehydetransferase (decarboxylating) | Pyruvate; Pyruvic acid; 2-Oxopropanoate; 2-Oxopropanoic acid; Pyroracemic acid + Thiamin diphosphate; Thiamine diphosphate; Thiamin pyrophosphate; TPP; ThPP <=> 2-(alpha-Hydroxyethyl)thiamine diphosphate; 2-Hydroxyethyl-ThPP + CO2; Carbon dioxide | cytosol | 2.2.1.6, 1.2.4.1 | AAF41716_pep_chromosome_ASM880v1_Chromosome_1359205_1361868_1_gene_NMB1341_transcript_AAF41716_gene_biotype_protein_coding_transcript_biotype_protein_coding_gene_symbol_pdhA_description_pyruvate_dehydrogenase__E1_component or AAF41929_pep_chromosome_ASM880v1_Chromosome_1637373_1637864__1_gene_NMB1576_transcript_AAF41929_gene_biotype_protein_coding_transcript_biotype_protein_coding_gene_symbol_ilvH_description_acetolactate_synthase_III__small_subunit or AAF41930_pep_chromosome_ASM880v1_Chromosome_1637875_1639602__1_gene_NMB1577_transcript_AAF41930_gene_biotype_protein_coding_transcript_biotype_protein_coding_gene_symbol_ilvI_description_acetolactate_synthase_III__large_subunit | -
2-(alpha-Hydroxyethyl)thiamine diphosphate:lipoamide | 2-(alpha-Hydroxyethyl)thiamine diphosphate; 2-Hydroxyethyl-ThPP + Enzyme N6-(lipoyl)lysine; Lipoamide-E; [E2 protein]-N6-lipoyl-L-lysine; [Lipoyl-carrier protein E2]-N6-lipoyl-L-lysine <=> [Dihydrolipoyllysine-residue acetyltransferase] S-acetyldihydrolipoyllysine; S-Acetyldihydrolipoamide-E; Enzyme N6-(S-acetyldihydrolipoyl)lysine + Thiamin diphosphate; Thiamine diphosphate; Thiamin pyrophosphate; TPP; ThPP | cytosol | 1.2.4.1 | AAF41716_pep_chromosome_ASM880v1_Chromosome_1359205_1361868_1_gene_NMB1341_transcript_AAF41716_gene_biotype_protein_coding_transcript_biotype_protein_coding_gene_symbol_pdhA_description_pyruvate_dehydrogenase__E1_component | -
acetyl-CoA:enzyme N6-(dihydrolipoyl)lysine S-acetyltransferase | Acetyl-CoA; Acetyl coenzyme A + Enzyme N6-(dihydrolipoyl)lysine; Dihydrolipoamide-E; [E2 protein]-N6-[(R)-dihydrolipoyl]-L-lysine; [Lipoyl-carrier protein E2]-N6-[(R)-dihydrolipoyl]-L-lysine <=> CoA; Coenzyme A; CoA-SH + [Dihydrolipoyllysine-residue acetyltransferase] S-acetyldihydrolipoyllysine; S-Acetyldihydrolipoamide-E; Enzyme N6-(S-acetyldihydrolipoyl)lysine | cytosol | 2.3.1.12 | AAF41717_pep_chromosome_ASM880v1_Chromosome_1362017_1363624_1_gene_NMB1342_transcript_AAF41717_gene_biotype_protein_coding_transcript_biotype_protein_coding_gene_symbol_aceF_description_pyruvate_dehydrogenase__E2_component__dihydrolipoamide_acetyltransferase | -
NTP:pyruvate O2-phosphotransferase | NDP; Nucleoside diphosphate; Nucleoside 5'-diphosphate + Phosphoenolpyruvate; Phosphoenolpyruvic acid; PEP => Nucleoside triphosphate; NTP; Nucleoside 5'-triphosphate + Pyruvate; Pyruvic acid; 2-Oxopropanoate; 2-Oxopropanoic acid; Pyroracemic acid | cytosol | 2.7.1.40 | AAF40552_pep_chromosome_ASM880v1_Chromosome_101492_102964__1_gene_NMB0089_transcript_AAF40552_gene_biotype_protein_coding_transcript_biotype_protein_coding_gene_symbol_pykA_description_pyruvate_kinase_II | -
ATP:acetate phosphotransferase | ATP; Adenosine 5'-triphosphate + Acetate; Acetic acid; Ethanoic acid => ADP; Adenosine 5'-diphosphate + Acetyl phosphate | cytosol | 2.7.2.1 | AAF41874_pep_chromosome_ASM880v1_Chromosome_1566274_1567470_1_gene_NMB1518_transcript_AAF41874_gene_biotype_protein_coding_transcript_biotype_protein_coding_gene_symbol_ackA_2_description_acetate_kinase or AAF40873_pep_chromosome_ASM880v1_Chromosome_448549_449748_1_gene_NMB0435_transcript_AAF40873_gene_biotype_protein_coding_transcript_biotype_protein_coding_gene_symbol_ackA_1_description_acetate_kinase | -
(S)-Malate:FAD oxidoreductase | (S)-Malate; L-Malate; L-Apple acid; L-Malic acid; L-2-Hydroxybutanedioic acid; Malate; Malic acid + FAD; Flavin adenine dinucleotide <=> Oxaloacetate; Oxalacetic acid; Oxaloacetic acid; 2-Oxobutanedioic acid; 2-Oxosuccinic acid; keto-Oxaloacetate + FADH2 | cytosol | 1.1.5.4 | AAF42413_pep_chromosome_ASM880v1_Chromosome_2215184_2216650__1_gene_NMB2096_transcript_AAF42413_gene_biotype_protein_coding_transcript_biotype_protein_coding_gene_symbol_yojH_description_malate_quinone_oxidoreductase | -

Subsystem: Pyruvate metabolism